A KEGG organism pathway
Organism: Streptococcus suis SC84 (serotype 2) (Prokaryotes > Bacteria > Bacilli > Streptococcus)
Projected from a reference pathway through KEGG orthologs, so not all of it need apply to this organism.

Genes:
  secY (SSUSC84_0089): preprotein translocase SecY subunit [K03076]
  SSUSC84_1797: putative preprotein translocase SecE subunit [K03073]
  secG (SSUSC84_1253): putative protein-export membrane protein [K03075]
  SSUSC84_1779: putative preprotein translocase subunit [K03210]
  SSUSC84_1088: putative membrane protein [K03210]
  SSUSC84_1827: membrane protein OxaA 1 precursor [K03217]
  SSUSC84_1551: membrane protein OxaA 2 precursor [K03217]
  secA (SSUSC84_1640): putative preprotein SecA subunit [K03070; EC 7.4.2.8]
  ffh (SSUSC84_0782): signal recognition particle protein [K03106; EC 3.6.5.4]
  SSUSC84_m0012: signal recognition particle RNA (SRP) (RF00169) as predicted by Rfam, score 56.87 [K01983]
  ftsY (SSUSC84_1066): putative cell division protein FtsY [K03110]
  SSUSC84_0434: putative signal peptidase I 3 [K03100; EC 3.4.21.89]
  sipC (SSUSC84_0483): putative signal peptidase I 1 [K03100; EC 3.4.21.89]
  SSUSC84_0409: putative signal peptidase I 2 [K03100; EC 3.4.21.89]
  SSUSC84_0201: putative signal peptidase I 4 [K03100; EC 3.4.21.89]
  lspA (SSUSC84_0696): lipoprotein signal peptidase [K03101; EC 3.4.23.36]

This pathway is Protein export - Streptococcus suis SC84 (serotype 2).
KEGG pathway sss03060
Class: Genetic Information Processing > Folding, sorting and degradation

The protein export is the active transport of proteins from the cytoplasm to the exterior of the cell, or to the periplasmic compartment in Gram-negative bacteria. The sec dependent pathway is the general protein export system that transports newly synthesized proteins into or across the cell membrane. The translocation channel is formed from a conserved trimeric membrane protein complex, called the Sec61/SecY complex. The twin-arginine translocation (Tat) pathway is another protein transport system that transports folded proteins in bacteria, archaea, and chloroplasts. Many Tat systems comprise three functionally different membrane proteins, TatA, TatB, and TatC, but TatA and TatE seem to have overlapping functions, with TatA having by far the more important role.
